GCF_001421905 (apachecolab/GEM-Generation-Pipeline): Aromatic Compounds Degradation, B Ketoadipate pathway
Organism: an organism or community that the file does not name
16 reactions and 14 genes.
The model file names no subsystems; reactions are grouped by the subsystem or pathway that their identifiers have in BiGG, VMH, KEGG or MetaCyc, so a group may be only a fragment of its pathway.

- Trans 4 Hydroxycinnamate + ATP + CoA => AMP + P coumaroyl CoA C30H38N7O18P3S1 + Diphosphate in the cytosol. 4-Coumarate:Coa Ligase (AMP-Forming) (EC 6.2.1.12), encoded by WP_056145692.1.
- P coumaroyl CoA C30H38N7O18P3S1 + H2O => 4-Hydroxybenzaldehyde + Acetyl-CoA in the cytosol. Enoyl CoA hydratasealdolase, encoded by WP_019921254.1.
- 4-Hydroxybenzoate + H+ + NADPH + O2 => 3,4-Dihydroxybenzoate + H2O + NADP+ in the cytosol. 4 hydroxybenzoate NADPHoxygen oxidoreductase  3 hydroxylating (EC 1.14.13.2, 1.14.13.33), encoded by WP_056144351.1.
- 3,4-Dihydroxybenzoate + O2 => Cis,cis-Butadiene-1,2,4-tricarboxylate + 2 H+ in the cytosol. Protocatechuate 3 4 dioxygenase (EC 1.13.11.3), encoded by WP_056144343.1 and WP_056144345.1.
- Cis,cis-Butadiene-1,2,4-tricarboxylate + H+ => 4-Carboxymuconolactone in the cytosol. 3 carboxy cis cis muconate cycloisomerase (EC 5.5.1.2), encoded by WP_056144339.1.
- 4-Carboxymuconolactone + H+ => 5-Oxo-4,5-dihydrofuran-2-acetate + CO2 in the cytosol. 4-CARBOXYMUCONOLACTONE-DECARBOXYLASE-RXN (EC 4.1.1.44), encoded by WP_056146938.1.
- 5-Oxo-4,5-dihydrofuran-2-acetate + H2O => 3-Oxoadipate + H+ in the cytosol. 3-oxoadipate enol-lactone hydrolase (EC 3.1.1.24), encoded by WP_056144337.1.
- 3-Oxoadipate + Succinyl-CoA => 3-Oxoadipyl-CoA + Succinate in the cytosol. 3-oxoadipate CoA-transferase (EC 2.8.3.6), encoded by WP_019922312.1 and WP_056144314.1.
- 3,4-Dihydroxy-trans-cinnamate + ATP + CoA => AMP + Caffeoyl-CoA + Diphosphate in the cytosol. Feruloyl coenzyme A synthetase  AMP forming (EC 6.2.1.12), encoded by WP_056145692.1.
- Caffeoyl-CoA + H2O => 3,4-dihydroxybenzaldehyde + Acetyl-CoA in the cytosol. Enoyl CoA hydratasealdolase, encoded by WP_019921254.1.
- 3,4-dihydroxybenzaldehyde + H2O + NAD+ => 3,4-Dihydroxybenzoate + 2 H+ + NADH in the cytosol. Vanillin NAD oxidoreductase  34dhbald, encoded by WP_056145689.1.
- 3-Dehydroshikimate => 3,4-Dihydroxybenzoate + H2O in the cytosol. Dehydroshikimate dehydratase (EC 4.2.1.118), encoded by WP_056137528.1.
- ATP + CoA + Ferulate => AMP + Feruloyl-CoA + Diphosphate in the cytosol. Feruloyl coenzyme A synthetase  AMP forming (EC 6.2.1.12, 6.2.1.34), encoded by WP_056145692.1.
- Feruloyl-CoA + H2O => Acetyl-CoA + Vanillin in the cytosol. Enoyl coa hydratasealdolase (EC 4.1.2.41), encoded by WP_019921254.1.
- H2O + NAD+ + Vanillin => 2 H+ + NADH + Vanillate in the cytosol. VanillinNAD oxidoreductase (EC 1.2.1.67), encoded by WP_056145689.1.
- H+ + NADH + O2 + Vanillate => 3,4-Dihydroxybenzoate + Formaldehyde + H2O + NAD+ in the cytosol. Vanillateoxygen oxidoreductase  demethylating (EC 1.14.13.82), encoded by WP_056144328.1 and WP_056144330.1.